A KEGG organism pathway
Organism: Calothrix sp. NIES-2098 (Prokaryotes > Bacteria > Cyanobacteriota > Calothrix)
The steps and any description are KEGG's general ones. This genome's genes are matched to them by orthology.

## Reaction sequence 1
1. Acetyl-[acyl-carrier protein] + Malonyl-[acyl-carrier protein] => Acetoacetyl-[acp]. Acetyl-[acyl-carrier protein] + Malonyl-[acyl-carrier protein] <=> Acetoacetyl-[acp] + CO2 + Acyl-carrier protein (R04355, EC 2.3.1.179). Catalysed by 3-oxoacyl-[acyl-carrier-protein] synthase II: NIES2098_27060, NIES2098_64200.
2. Acetoacetyl-[acp] => (3R)-3-Hydroxybutanoyl-[acyl-carrier protein]. (3R)-3-Hydroxybutanoyl-[acyl-carrier protein] + NADP+ <=> Acetoacetyl-[acp] + NADPH + H+ (R04533, EC 1.1.1.100). Catalysed by 3-oxoacyl-[acyl-carrier protein] reductase: NIES2098_02880, NIES2098_32200, NIES2098_38010, fabG (NIES2098_63580).
3. (3R)-3-Hydroxybutanoyl-[acyl-carrier protein] => But-2-enoyl-[acyl-carrier protein]. (3R)-3-Hydroxybutanoyl-[acyl-carrier protein] <=> But-2-enoyl-[acyl-carrier protein] + H2O (R04428, EC 4.2.1.59). Catalysed by 3-hydroxyacyl-[acyl-carrier-protein] dehydratase: fabZ (NIES2098_20880).
4. But-2-enoyl-[acyl-carrier protein] => Butyryl-[acp]. Butyryl-[acp] + NAD+ <=> But-2-enoyl-[acyl-carrier protein] + NADH + H+ (R04429, EC 1.3.1.9). Catalysed by enoyl-[acyl-carrier protein] reductase I: NIES2098_64050. Alternatively: Butyryl-[acp] + NADP+ <=> But-2-enoyl-[acyl-carrier protein] + NADPH + H+ (R04430, EC 1.3.1.10). Catalysed by enoyl-[acyl-carrier protein] reductase I: NIES2098_64050.
5. Butyryl-[acp] + Malonyl-[acyl-carrier protein] => 3-Oxohexanoyl-[acp]. Butyryl-[acp] + Malonyl-[acyl-carrier protein] <=> 3-Oxohexanoyl-[acp] + CO2 + Acyl-carrier protein (R04952, EC 2.3.1.179). Catalysed by 3-oxoacyl-[acyl-carrier-protein] synthase II: NIES2098_27060, NIES2098_64200.
6. 3-Oxohexanoyl-[acp] => (3R)-3-Hydroxyhexanoyl-[acyl-carrier protein]. (3R)-3-Hydroxyhexanoyl-[acyl-carrier protein] + NADP+ <=> 3-Oxohexanoyl-[acp] + NADPH + H+ (R04953, EC 1.1.1.100). Catalysed by 3-oxoacyl-[acyl-carrier protein] reductase: NIES2098_02880, NIES2098_32200, NIES2098_38010, fabG.
7. (3R)-3-Hydroxyhexanoyl-[acyl-carrier protein] => trans-Hex-2-enoyl-[acp]. (3R)-3-Hydroxyhexanoyl-[acyl-carrier protein] <=> trans-Hex-2-enoyl-[acp] + H2O (R04954, EC 4.2.1.59). Catalysed by 3-hydroxyacyl-[acyl-carrier-protein] dehydratase: fabZ.
8. trans-Hex-2-enoyl-[acp] => Hexanoyl-[acp]. Hexanoyl-[acp] + NAD+ <=> trans-Hex-2-enoyl-[acp] + NADH + H+ (R04955, EC 1.3.1.9). Catalysed by enoyl-[acyl-carrier protein] reductase I: NIES2098_64050. Alternatively: Hexanoyl-[acp] + NADP+ <=> trans-Hex-2-enoyl-[acp] + NADPH + H+ (R04956, EC 1.3.1.10). Catalysed by enoyl-[acyl-carrier protein] reductase I: NIES2098_64050.
9. Hexanoyl-[acp] + Malonyl-[acyl-carrier protein] => 3-Oxooctanoyl-[acp]. Hexanoyl-[acp] + Malonyl-[acyl-carrier protein] <=> 3-Oxooctanoyl-[acp] + CO2 + Acyl-carrier protein (R04957, EC 2.3.1.179). Catalysed by 3-oxoacyl-[acyl-carrier-protein] synthase II: NIES2098_27060, NIES2098_64200.
10. 3-Oxooctanoyl-[acp] => (3R)-3-Hydroxyoctanoyl-[acyl-carrier protein]. (3R)-3-Hydroxyoctanoyl-[acyl-carrier protein] + NADP+ <=> 3-Oxooctanoyl-[acp] + NADPH + H+ (R04536, EC 1.1.1.100). Catalysed by 3-oxoacyl-[acyl-carrier protein] reductase: NIES2098_02880, NIES2098_32200, NIES2098_38010, fabG.
11. (3R)-3-Hydroxyoctanoyl-[acyl-carrier protein] => trans-Oct-2-enoyl-[acp]. (3R)-3-Hydroxyoctanoyl-[acyl-carrier protein] <=> trans-Oct-2-enoyl-[acp] + H2O (R04537, EC 4.2.1.59). Catalysed by 3-hydroxyacyl-[acyl-carrier-protein] dehydratase: fabZ.
12. trans-Oct-2-enoyl-[acp] => Octanoyl-[acp]. Octanoyl-[acp] + NAD+ <=> trans-Oct-2-enoyl-[acp] + NADH + H+ (R04958, EC 1.3.1.9). Catalysed by enoyl-[acyl-carrier protein] reductase I: NIES2098_64050. Alternatively: Octanoyl-[acp] + NADP+ <=> trans-Oct-2-enoyl-[acp] + NADPH + H+ (R04959, EC 1.3.1.10). Catalysed by enoyl-[acyl-carrier protein] reductase I: NIES2098_64050.
13. Octanoyl-[acp] + Malonyl-[acyl-carrier protein] => 3-Oxodecanoyl-[acp]. Octanoyl-[acp] + Malonyl-[acyl-carrier protein] <=> 3-Oxodecanoyl-[acp] + CO2 + Acyl-carrier protein (R04960, EC 2.3.1.179). Catalysed by 3-oxoacyl-[acyl-carrier-protein] synthase II: NIES2098_27060, NIES2098_64200.
14. 3-Oxodecanoyl-[acp] => (3R)-3-Hydroxydecanoyl-[acyl-carrier protein]. (3R)-3-Hydroxydecanoyl-[acyl-carrier protein] + NADP+ <=> 3-Oxodecanoyl-[acp] + NADPH (R04534, EC 1.1.1.100). Catalysed by 3-oxoacyl-[acyl-carrier protein] reductase: NIES2098_02880, NIES2098_32200, NIES2098_38010, fabG.
15. (3R)-3-Hydroxydecanoyl-[acyl-carrier protein] => trans-Dec-2-enoyl-[acp]. (3R)-3-Hydroxydecanoyl-[acyl-carrier protein] <=> trans-Dec-2-enoyl-[acp] + H2O (R04535, EC 4.2.1.59). Catalysed by 3-hydroxyacyl-[acyl-carrier-protein] dehydratase: fabZ.
16. trans-Dec-2-enoyl-[acp] => Decanoyl-[acp]. Decanoyl-[acp] + NAD+ <=> trans-Dec-2-enoyl-[acp] + NADH + H+ (R04961, EC 1.3.1.9). Catalysed by enoyl-[acyl-carrier protein] reductase I: NIES2098_64050. Alternatively: Decanoyl-[acp] + NADP+ <=> trans-Dec-2-enoyl-[acp] + NADPH + H+ (R04962, EC 1.3.1.10). Catalysed by enoyl-[acyl-carrier protein] reductase I: NIES2098_64050.
17. Decanoyl-[acp] + Malonyl-[acyl-carrier protein] => 3-Oxododecanoyl-[acp]. Decanoyl-[acp] + Malonyl-[acyl-carrier protein] <=> 3-Oxododecanoyl-[acp] + CO2 + Acyl-carrier protein (R04963, EC 2.3.1.179). Catalysed by 3-oxoacyl-[acyl-carrier-protein] synthase II: NIES2098_27060, NIES2098_64200.
18. 3-Oxododecanoyl-[acp] => (3R)-3-Hydroxydodecanoyl-[acyl-carrier protein]. (3R)-3-Hydroxydodecanoyl-[acyl-carrier protein] + NADP+ <=> 3-Oxododecanoyl-[acp] + NADPH + H+ (R04964, EC 1.1.1.100). Catalysed by 3-oxoacyl-[acyl-carrier protein] reductase: NIES2098_02880, NIES2098_32200, NIES2098_38010, fabG.
19. (3R)-3-Hydroxydodecanoyl-[acyl-carrier protein] => trans-Dodec-2-enoyl-[acp]. (3R)-3-Hydroxydodecanoyl-[acyl-carrier protein] <=> trans-Dodec-2-enoyl-[acp] + H2O (R04965, EC 4.2.1.59). Catalysed by 3-hydroxyacyl-[acyl-carrier-protein] dehydratase: fabZ.
20. trans-Dodec-2-enoyl-[acp] => Dodecanoyl-[acyl-carrier protein]. Dodecanoyl-[acyl-carrier protein] + NAD+ <=> trans-Dodec-2-enoyl-[acp] + NADH + H+ (R04724, EC 1.3.1.9). Catalysed by enoyl-[acyl-carrier protein] reductase I: NIES2098_64050. Alternatively: Dodecanoyl-[acyl-carrier protein] + NADP+ <=> trans-Dodec-2-enoyl-[acp] + NADPH + H+ (R04725, EC 1.3.1.10). Catalysed by enoyl-[acyl-carrier protein] reductase I: NIES2098_64050.
21. Dodecanoyl-[acyl-carrier protein] + Malonyl-[acyl-carrier protein] => 3-Oxotetradecanoyl-[acp]. Dodecanoyl-[acyl-carrier protein] + Malonyl-[acyl-carrier protein] <=> 3-Oxotetradecanoyl-[acp] + CO2 + Acyl-carrier protein (R04726, EC 2.3.1.179). Catalysed by 3-oxoacyl-[acyl-carrier-protein] synthase II: NIES2098_27060, NIES2098_64200.
22. 3-Oxotetradecanoyl-[acp] => (3R)-3-Hydroxytetradecanoyl-[acyl-carrier protein]. (3R)-3-Hydroxytetradecanoyl-[acyl-carrier protein] + NADP+ <=> 3-Oxotetradecanoyl-[acp] + NADPH + H+ (R04566, EC 1.1.1.100). Catalysed by 3-oxoacyl-[acyl-carrier protein] reductase: NIES2098_02880, NIES2098_32200, NIES2098_38010, fabG.
23. (3R)-3-Hydroxytetradecanoyl-[acyl-carrier protein] => trans-Tetradec-2-enoyl-[acp]. (3R)-3-Hydroxytetradecanoyl-[acyl-carrier protein] <=> trans-Tetradec-2-enoyl-[acp] + H2O (R04568, EC 4.2.1.59). Catalysed by 3-hydroxyacyl-[acyl-carrier-protein] dehydratase: fabZ.
24. trans-Tetradec-2-enoyl-[acp] => Tetradecanoyl-[acp]. Tetradecanoyl-[acp] + NAD+ <=> trans-Tetradec-2-enoyl-[acp] + NADH + H+ (R04966, EC 1.3.1.9). Catalysed by enoyl-[acyl-carrier protein] reductase I: NIES2098_64050. Alternatively: Tetradecanoyl-[acp] + NADP+ <=> trans-Tetradec-2-enoyl-[acp] + NADPH + H+ (R04967, EC 1.3.1.10). Catalysed by enoyl-[acyl-carrier protein] reductase I: NIES2098_64050.
25. Tetradecanoyl-[acp] + Malonyl-[acyl-carrier protein] => 3-Oxohexadecanoyl-[acp]. Tetradecanoyl-[acp] + Malonyl-[acyl-carrier protein] <=> 3-Oxohexadecanoyl-[acp] + CO2 + Acyl-carrier protein (R04968, EC 2.3.1.179). Catalysed by 3-oxoacyl-[acyl-carrier-protein] synthase II: NIES2098_27060, NIES2098_64200.
26. 3-Oxohexadecanoyl-[acp] => (3R)-3-Hydroxypalmitoyl-[acyl-carrier protein]. (3R)-3-Hydroxypalmitoyl-[acyl-carrier protein] + NADP+ <=> 3-Oxohexadecanoyl-[acp] + NADPH + H+ (R04543, EC 1.1.1.100). Catalysed by 3-oxoacyl-[acyl-carrier protein] reductase: NIES2098_02880, NIES2098_32200, NIES2098_38010, fabG.
27. (3R)-3-Hydroxypalmitoyl-[acyl-carrier protein] => trans-Hexadec-2-enoyl-[acp]. (3R)-3-Hydroxypalmitoyl-[acyl-carrier protein] <=> trans-Hexadec-2-enoyl-[acp] + H2O (R04544, EC 4.2.1.59). Catalysed by 3-hydroxyacyl-[acyl-carrier-protein] dehydratase: fabZ.
28. trans-Hexadec-2-enoyl-[acp] => Hexadecanoyl-[acp]. Hexadecanoyl-[acp] + NAD+ <=> trans-Hexadec-2-enoyl-[acp] + NADH + H+ (R04969, EC 1.3.1.9). Catalysed by enoyl-[acyl-carrier protein] reductase I: NIES2098_64050. Alternatively: Hexadecanoyl-[acp] + NADP+ <=> trans-Hexadec-2-enoyl-[acp] + NADPH + H+ (R04970, EC 1.3.1.10). Catalysed by enoyl-[acyl-carrier protein] reductase I: NIES2098_64050.

## Reaction sequence 2 (genes listed for only part of it)
1. Acetyl-CoA => Malonyl-CoA. ATP + Acetyl-CoA + HCO3- <=> ADP + Orthophosphate + Malonyl-CoA (R00742, EC 6.4.1.2). Catalysed by acetyl-CoA carboxylase, biotin carboxylase subunit: NIES2098_59940; acetyl-CoA carboxylase carboxyl transferase subunit alpha: NIES2098_27740; acetyl-CoA carboxylase carboxyl transferase subunit beta: NIES2098_13470; acetyl-CoA carboxylase biotin carboxyl carrier protein: NIES2098_35480.
2. Malonyl-CoA => Malonyl-[acyl-carrier protein]. Malonyl-CoA + Acyl-carrier protein <=> CoA + Malonyl-[acyl-carrier protein] (R01626, EC 2.3.1.39). Catalysed by [acyl-carrier-protein] S-malonyltransferase: NIES2098_62270.
3. From the substrate of step 1: Acetyl-CoA => Acetyl-[acyl-carrier protein]. Reaction R01624. No gene is listed for this step.
4. Acetyl-[acyl-carrier protein] + Malonyl-[acyl-carrier protein] => Acetoacetyl-[acp]. Reaction R04355 (NIES2098_27060, NIES2098_64200), as in step 1 of reaction sequence 1.
Alternative to steps 3-4: Acetyl-CoA + Malonyl-[acyl-carrier protein] => Acetoacetyl-[acp]. Acetyl-CoA + Malonyl-[acyl-carrier protein] <=> Acetoacetyl-[acp] + CoA + CO2 (R10707, EC 2.3.1.180). Catalysed by 3-oxoacyl-[acyl-carrier-protein] synthase III: NIES2098_62260.

## Reaction sequence 3 (genes listed for only part of it)
1. Palmitoyl-CoA => trans-Hexadec-2-enoyl-CoA. Palmitoyl-CoA + FAD <=> trans-Hexadec-2-enoyl-CoA + FADH2 (R01279, EC 1.3.99.-). Catalysed by acyl-CoA dehydrogenase: NIES2098_50810.
2. trans-Hexadec-2-enoyl-CoA <=> (S)-3-Hydroxyhexadecanoyl-CoA. Reaction R04738. No gene is listed for this step.
3. (S)-3-Hydroxyhexadecanoyl-CoA <=> 3-Oxopalmitoyl-CoA. (S)-3-Hydroxyhexadecanoyl-CoA + NAD+ <=> 3-Oxopalmitoyl-CoA + NADH + H+ (R04737, EC 1.1.1.35). Catalysed by 3-hydroxyacyl-CoA dehydrogenase: NIES2098_50790.
4. 3-Oxopalmitoyl-CoA <=> Tetradecanoyl-CoA + Acetyl-CoA. Tetradecanoyl-CoA + Acetyl-CoA <=> CoA + 3-Oxopalmitoyl-CoA (R03991, EC 2.3.1.16). Catalysed by acetyl-CoA acyltransferase: NIES2098_50800.
5. Tetradecanoyl-CoA => trans-Tetradec-2-enoyl-CoA. Tetradecanoyl-CoA + FAD <=> trans-Tetradec-2-enoyl-CoA + FADH2 (R03990, EC 1.3.99.-). Catalysed by acyl-CoA dehydrogenase: NIES2098_50810.
6. trans-Tetradec-2-enoyl-CoA <=> (S)-3-Hydroxytetradecanoyl-CoA. Reaction R04740. No gene is listed for this step.
7. (S)-3-Hydroxytetradecanoyl-CoA <=> 3-Oxotetradecanoyl-CoA. (S)-3-Hydroxytetradecanoyl-CoA + NAD+ <=> 3-Oxotetradecanoyl-CoA + NADH (R04739, EC 1.1.1.35). Catalysed by 3-hydroxyacyl-CoA dehydrogenase: NIES2098_50790.
8. 3-Oxotetradecanoyl-CoA <=> Lauroyl-CoA + Acetyl-CoA. Lauroyl-CoA + Acetyl-CoA <=> CoA + 3-Oxotetradecanoyl-CoA (R03858, EC 2.3.1.16). Catalysed by acetyl-CoA acyltransferase: NIES2098_50800.
9. Lauroyl-CoA => 2-trans-Dodecenoyl-CoA. Lauroyl-CoA + FAD <=> 2-trans-Dodecenoyl-CoA + FADH2 (R03857, EC 1.3.99.-). Catalysed by acyl-CoA dehydrogenase: NIES2098_50810.
10. 2-trans-Dodecenoyl-CoA <=> (S)-3-Hydroxydodecanoyl-CoA. Reaction R04170. No gene is listed for this step.
11. (S)-3-Hydroxydodecanoyl-CoA <=> 3-Oxododecanoyl-CoA. (S)-3-Hydroxydodecanoyl-CoA + NAD+ <=> 3-Oxododecanoyl-CoA + NADH + H+ (R04741, EC 1.1.1.35). Catalysed by 3-hydroxyacyl-CoA dehydrogenase: NIES2098_50790.
12. 3-Oxododecanoyl-CoA <=> Decanoyl-CoA + Acetyl-CoA. Decanoyl-CoA + Acetyl-CoA <=> CoA + 3-Oxododecanoyl-CoA (R04742, EC 2.3.1.16). Catalysed by acetyl-CoA acyltransferase: NIES2098_50800.
13. Decanoyl-CoA => trans-Dec-2-enoyl-CoA. Decanoyl-CoA + FAD <=> trans-Dec-2-enoyl-CoA + FADH2 (R04754, EC 1.3.99.-). Catalysed by acyl-CoA dehydrogenase: NIES2098_50810.
14. trans-Dec-2-enoyl-CoA <=> (S)-Hydroxydecanoyl-CoA. Reaction R04744. No gene is listed for this step.
15. (S)-Hydroxydecanoyl-CoA <=> 3-Oxodecanoyl-CoA. (S)-Hydroxydecanoyl-CoA + NAD+ <=> 3-Oxodecanoyl-CoA + NADH + H+ (R04743, EC 1.1.1.35). Catalysed by 3-hydroxyacyl-CoA dehydrogenase: NIES2098_50790.
16. 3-Oxodecanoyl-CoA <=> Octanoyl-CoA + Acetyl-CoA. Octanoyl-CoA + Acetyl-CoA <=> CoA + 3-Oxodecanoyl-CoA (R03778, EC 2.3.1.16). Catalysed by acetyl-CoA acyltransferase: NIES2098_50800.
17. Octanoyl-CoA => trans-Oct-2-enoyl-CoA. Octanoyl-CoA + FAD <=> trans-Oct-2-enoyl-CoA + FADH2 (R03777, EC 1.3.99.-). Catalysed by acyl-CoA dehydrogenase: NIES2098_50810.
18. trans-Oct-2-enoyl-CoA <=> (S)-3-Hydroxyoctanoyl-CoA. Reaction R04746. No gene is listed for this step.
19. (S)-3-Hydroxyoctanoyl-CoA <=> 3-Oxooctanoyl-CoA. (S)-3-Hydroxyoctanoyl-CoA + NAD+ <=> 3-Oxooctanoyl-CoA + NADH + H+ (R04745, EC 1.1.1.35). Catalysed by 3-hydroxyacyl-CoA dehydrogenase: NIES2098_50790.
20. 3-Oxooctanoyl-CoA <=> Hexanoyl-CoA + Acetyl-CoA. Hexanoyl-CoA + Acetyl-CoA <=> CoA + 3-Oxooctanoyl-CoA (R04747, EC 2.3.1.16). Catalysed by acetyl-CoA acyltransferase: NIES2098_50800.
21. Hexanoyl-CoA => trans-Hex-2-enoyl-CoA. Hexanoyl-CoA + FAD <=> trans-Hex-2-enoyl-CoA + FADH2 (R04751, EC 1.3.99.-). Catalysed by acyl-CoA dehydrogenase: NIES2098_50810.
22. trans-Hex-2-enoyl-CoA <=> (S)-Hydroxyhexanoyl-CoA. Reaction R04749. No gene is listed for this step.
23. (S)-Hydroxyhexanoyl-CoA <=> 3-Oxohexanoyl-CoA. (S)-Hydroxyhexanoyl-CoA + NAD+ <=> 3-Oxohexanoyl-CoA + NADH + H+ (R04748, EC 1.1.1.35). Catalysed by 3-hydroxyacyl-CoA dehydrogenase: NIES2098_50790.
24. 3-Oxohexanoyl-CoA <=> Butanoyl-CoA + Acetyl-CoA. Acetyl-CoA + Butanoyl-CoA <=> CoA + 3-Oxohexanoyl-CoA (R01177, EC 2.3.1.16, 2.3.1.9). Catalysed by acetyl-CoA C-acetyltransferase: NIES2098_16240; acetyl-CoA acyltransferase: NIES2098_50800.
25. Butanoyl-CoA <=> Crotonoyl-CoA. Butanoyl-CoA + FAD <=> FADH2 + Crotonoyl-CoA (R01175, EC 1.3.99.-). Catalysed by acyl-CoA dehydrogenase: NIES2098_50810.
26. Crotonoyl-CoA <=> (S)-3-Hydroxybutanoyl-CoA. Reaction R03026. No gene is listed for this step.
27. (S)-3-Hydroxybutanoyl-CoA <=> Acetoacetyl-CoA. (S)-3-Hydroxybutanoyl-CoA + NAD+ <=> Acetoacetyl-CoA + NADH + H+ (R01975, EC 1.1.1.35). Catalysed by 3-hydroxyacyl-CoA dehydrogenase: NIES2098_50790.
28. Acetoacetyl-CoA <=> Acetyl-CoA. 2 Acetyl-CoA <=> CoA + Acetoacetyl-CoA (R00238, EC 2.3.1.16, 2.3.1.9). Catalysed by acetyl-CoA C-acetyltransferase: NIES2098_16240; acetyl-CoA acyltransferase: NIES2098_50800.

## Further reactions
Hexadecanoic acid => Palmitoyl-CoA. ATP + Hexadecanoic acid + CoA <=> AMP + Palmitoyl-CoA + Diphosphate (R01280, EC 6.2.1.3). Catalysed by long-chain-fatty-acid---CoA ligase: NIES2098_52160.
Hexadecanoyl-[acp] => 3-Oxostearoyl-[acp]. Hexadecanoyl-[acp] + Malonyl-[acyl-carrier protein] <=> 3-Oxostearoyl-[acp] + Acyl-carrier protein + CO2 (R07762, EC 2.3.1.179). Catalysed by 3-oxoacyl-[acyl-carrier-protein] synthase II: NIES2098_27060, NIES2098_64200.
3-Oxostearoyl-[acp] => (3R)-3-Hydroxyoctadecanoyl-[acyl-carrier protein]. 3-Oxostearoyl-[acp] + NADPH + H+ <=> (3R)-3-Hydroxyoctadecanoyl-[acyl-carrier protein] + NADP+ (R07763, EC 1.1.1.100). Catalysed by 3-oxoacyl-[acyl-carrier protein] reductase: NIES2098_02880, NIES2098_32200, NIES2098_38010, fabG.
(3R)-3-Hydroxyoctadecanoyl-[acyl-carrier protein] => (2E)-Octadecenoyl-[acp]. (3R)-3-Hydroxyoctadecanoyl-[acyl-carrier protein] <=> (2E)-Octadecenoyl-[acp] + H2O (R07764, EC 2.3.1.-, 4.2.1.-). Catalysed by 3-hydroxyacyl-[acyl-carrier-protein] dehydratase: fabZ.
(2E)-Octadecenoyl-[acp] => Octadecanoyl-[acyl-carrier protein]. (2E)-Octadecenoyl-[acp] + NADH + H+ <=> Octadecanoyl-[acyl-carrier protein] + NAD+ (R07765, EC 1.3.1.9). Catalysed by enoyl-[acyl-carrier protein] reductase I: NIES2098_64050.
Links Stearoyl-CoA and Oleoyl-CoA. Stearoyl-CoA + 2 Ferrocytochrome b5 + Oxygen + 2 H+ <=> Oleoyl-CoA + 2 Ferricytochrome b5 + 2 H2O (R02222, EC 1.14.19.1). Catalysed by stearoyl-CoA desaturase (Delta-9 desaturase): NIES2098_16750.

Name of this pathway: Fatty acid metabolism - Calothrix sp. NIES-2098
KEGG pathway caln01212
Class: Pathway map

## Modules complete in this genome
beta-Oxidation, acyl-CoA synthesis (M00086)
Fatty acid biosynthesis, initiation (M00082)
Fatty acid biosynthesis, elongation (M00083)

## Related pathways
Citrate cycle (TCA cycle)
